One subsystem of Mada85 (Talon-Jost/SynCom), a genome-scale metabolic model of an organism or community that the file does not name: 5 reactions and 5 genes.

reaction | equation | compartment | EC | gene rule | PMID
Phenylethylalcohol:NAD+ oxidoreductase | NAD + 2-phenylethanol <-> H+ + NADH + alpha-Tolualdehyde | cytosol | 1.1.1.1 | gnl_DSMZ_unitig_0_quiver_consensus_2972140_2971001 | -
4-Hydroxyphenylethanol:NAD+ oxidoreductase | NAD + Tyrosol <-> H+ + NADH + 4-Hydroxyphenylacetaldehyde | cytosol | 1.1.1.1 | gnl_DSMZ_unitig_0_quiver_consensus_2972140_2971001 | -
p-Methylbenzaldehyde:NADP+ oxidoreductase | H2O + NADP + p-Tolualdehyde <-> 2 H+ + NADPH + Toluate | cytosol | 1.2.1.28 | gnl_DSMZ_unitig_0_quiver_consensus_1029169_1030584 or gnl_DSMZ_unitig_0_quiver_consensus_1041506_1042924 or gnl_DSMZ_unitig_0_quiver_consensus_2522823_2521333 or gnl_DSMZ_unitig_0_quiver_consensus_2972428_2973930 | -
rxn03934 | H2O + NADP + o-Tolualdehyde <-> 2 H+ + NADPH + o-Toluate | cytosol | 1.2.1.28 | gnl_DSMZ_unitig_0_quiver_consensus_1029169_1030584 or gnl_DSMZ_unitig_0_quiver_consensus_1041506_1042924 or gnl_DSMZ_unitig_0_quiver_consensus_2522823_2521333 or gnl_DSMZ_unitig_0_quiver_consensus_2972428_2973930 | -
rxn03935 | H2O + NADP + m-Tolualdehyde <-> 2 H+ + NADPH + m-toluate | cytosol | 1.2.1.28 | gnl_DSMZ_unitig_0_quiver_consensus_1029169_1030584 or gnl_DSMZ_unitig_0_quiver_consensus_1041506_1042924 or gnl_DSMZ_unitig_0_quiver_consensus_2522823_2521333 or gnl_DSMZ_unitig_0_quiver_consensus_2972428_2973930 | -

Subsystem: m-cresol degradation